Xylan Metabolism in an organism or community that the file does not name
Subsystem of SRR9206145.asm1 (Gibbons-Lab/2021_microbiome_course_data), a genome-scale metabolic model of an organism or community that the file does not name. It holds 4 reactions and 2 genes.
The model file names no subsystems; reactions are grouped by the subsystem or pathway that their identifiers have in BiGG, VMH, KEGG or MetaCyc, so a group may be only a fragment of its pathway.

1. Alpha-glucuronidase, de-branching xylan
   H2O + Xylan (4 backbone units, 1 glcur side chain) ⇌ D-Glucuronate + Xylotetraose  (cytosol)

2. Exo-xylosidase
   3 H2O + Xylotetraose ⇌ 4 D-Xylose  (cytosol)
   Genes: k141_154_169 or k141_219_115

3. Exo-xylosidase
   2 H2O + Xylotriose ⇌ 3 D-Xylose  (cytosol)
   Genes: k141_154_169 or k141_219_115

4. Exo-xylosidase
   H2O + Xylobiose ⇌ 2 D-Xylose  (cytosol)
   Genes: k141_154_169 or k141_219_115

Genes: k141_154_169, k141_219_115